blankName (saracardoso/Metabolic_Models): Cholesterol metabolism
Organism: Homo sapiens
57 reactions and 31 genes.

1. MAR01437, EC 2.3.3.10
   acetoacetyl-CoA + acetyl-CoA + H2O => CoA + H+ + HMG-CoA  (cytosol)
   Genes: HMGCS1
   Evidence: PMID 7913309, 11087424, 11108725, 1358203, 7893153

2. MAR01451, EC 4.1.1.33
   (R)-5-diphosphomevalonate + ATP => ADP + CO2 + isopentenyl-pPP + Pi  (cytosol)
   Genes: MVD
   Evidence: PMID 8626466, 11108725, 12121718, 12520181, 12736493, 12913254, 14972328, 15467276, 17180682, 8626466, 9375384

3. MAR01457, EC 2.5.1.1, 2.5.1.10, 2.5.1.29
   dimethylallyl-PP + isopentenyl-pPP => geranyl-PP + PPi  (cytosol)
   Genes: GGPS1 or FDPS
   Evidence: PMID 10026212, 9741684, 16684881, 11108725, 12121718, 17180682, 7295734, 8119922, 8188698

4. MAR01460, EC 2.5.1.1, 2.5.1.10, 2.5.1.29
   geranyl-PP + isopentenyl-pPP => farnesyl-PP + PPi  (cytosol)
   Genes: GGPS1 or FDPS
   Evidence: PMID 10026212, 9741684, 16684881, 11108725, 12121718, 17180682, 7295734, 8119922, 8188698

5. MAR01531, EC 1.14.13.15
   H+ + NADH + O2 + provitamin D3 => 27alpha-hydroxy-7-dehydrocholesterol + H2O + NAD+  (cytosol)
   Genes: CYP27A1
   Evidence: PMID 11254748, 12581873 Closed in the default model.

6. MAR01570, EC 1.3.1.72
   H+ + NADPH + zymosterol => cholestenol + NADP+  (cytosol)
   Genes: DHCR24
   Evidence: PMID 12162789, 9291139, 9638657

7. MAR01577, EC 4.1.3.4
   HMG-CoA => acetoacetate + acetyl-CoA  (mitochondria)
   Genes: HMGCL or HMGCLL1
   Evidence: PMID 8440722, 164460, 8440722

8. MAR01576, EC 6.2.1.16
   acetoacetate + ATP + CoA => acetoacetyl-CoA + AMP + PPi  (mitochondria)
   Genes: AACS
   Evidence: PMID 4073493

9. MAR03105, EC 2.3.1.9
   acetoacetyl-CoA + CoA <=> 2 acetyl-CoA  (peroxisome)
   Genes: ACAT2
   Evidence: PMID 10064897, 10806397, 1121274, 11330060, 15733928, 1679347, 16927236, 17236799, 1735445, 1979337, 3194209, 6131897, 6378901, 7911016, 8241273

10. MAR04630, EC 1.1.1.34
   2 H+ + HMG-CoA + 2 NADPH => (R)-mevalonate + CoA + 2 NADP+  (peroxisome)
   Genes: HMGCR
   Evidence: PMID 10698924, 11108725, 12454262, 3745272, 3883347 Closed in the default model.

11. Mevalonate Kinase (ATP), EC 2.7.1.36
   (R)-mevalonate + ATP => ADP + H+ + (R)-5-phosphomevalonate  (peroxisome)
   Genes: MVK
   Evidence: PMID 11111079

12. Phosphomevalonate Kinase, EC 2.7.4.2
   ATP + (R)-5-phosphomevalonate => ADP + (R)-5-diphosphomevalonate  (peroxisome)
   Genes: PMVK
   Evidence: PMID 11111079

13. Diphosphomevalonate Decarboxylase, EC 4.1.1.33
   ATP + (R)-5-diphosphomevalonate => ADP + CO2 + isopentenyl-pPP + Pi  (peroxisome)
   Genes: MVD
   Evidence: PMID 8188698

14. Dimethylallyltranstransferase, EC 2.5.1.1
   isopentenyl-pPP + dimethylallyl-PP => PPi + geranyl-PP  (peroxisome)
   Genes: FDPS
   Evidence: PMID 8188698

15. Geranyltranstransferase, EC 2.5.1.10
   isopentenyl-pPP + geranyl-PP => PPi + farnesyl-PP  (peroxisome)
   Genes: FDPS
   Evidence: PMID 8188698

16. Isopentenyl-Diphosphate D-Isomerase, EC 5.3.3.2
   isopentenyl-pPP <=> dimethylallyl-PP  (peroxisome)
   Genes: IDI1 or IDI2
   Evidence: PMID 11111079

17. Hydroxymethylglutaryl Coenzyme A Lyase, EC 4.1.3.4
   HMG-CoA => acetyl-CoA + acetoacetate  (peroxisome)
   Genes: HMGCL
   Evidence: PMID 11111079 Closed in the default model.

18. Cytochrome P450 Lanosterol 14-Alpha-Demethylase (NADP), EC 1.14.14.1
   2 H+ + lanosterol + 3 NADPH + 3 O2 => 4,4-dimethyl-5alpha-cholesta-8,14,24-trien-3beta-ol + formate + 4 H2O + 3 NADP+  (cytosol)
   Genes: CYP4F8
   Evidence: PMID 10405341

19. Cholesterol Monooxygenase
   cholesterol + H+ + NADPH + O2 <=> H2O + NADP+ + 20-hydroxycholesterol  (mitochondria)
   Evidence: PMID 1525048

20. Squalene Synthase, EC 2.5.1.21
   H+ + NADPH + 2 farnesyl-PP => NADP+ + 2 PPi + squalene  (endoplasmic reticulum)
   Genes: FDFT1
   Evidence: PMID 1318747

21. Squalene Epoxidase, Endoplasmic Reticular (NADP), EC 1.14.99.7
   H+ + NADPH + O2 + squalene => H2O + NADP+ + squalene 2,3-oxide  (endoplasmic reticulum)
   Genes: SQLE
   Evidence: PMID 1964954

22. Lanosterol Synthase, EC 5.4.99.7
   squalene 2,3-oxide => lanosterol  (endoplasmic reticulum)
   Genes: LSS
   Evidence: PMID 17925399, 17925400, 18830876, 18830877

23. Lanosterol, NADPH:Oxygen Oxidoreductase (14-Methyl Cleaving), EC 1.14.13.70
   2 H+ + 3 NADPH + 3 O2 + lanosterol => formate + 4 H2O + 3 NADP+ + 4,4-dimethyl-5alpha-cholesta-8,14,24-trien-3beta-ol  (endoplasmic reticulum)
   Genes: CYP51A1
   Evidence: PMID 11969204, 7946524

24. C-14 Sterol Reductase, EC 1.3.1.70
   H+ + NADPH + 4,4-dimethyl-5alpha-cholesta-8,14,24-trien-3beta-ol => NADP+ + 14-demethyllanosterol  (endoplasmic reticulum)
   Genes: TM7SF2
   Evidence: PMID 16784888 Closed in the default model.

25. C-4 Sterol Methyl Oxidase (4, 4-Dimethylzymosterol), EC 4.2.1.17
   3 H+ + 3 NADPH + 3 O2 + 14-demethyllanosterol => 4 H2O + 3 NADP+ + 4alpha-carboxy-4beta-methyl-5alpha-cholesta-8,24-dien-3beta-ol  (endoplasmic reticulum)
   Genes: MSMO1

26. C-3 Sterol Dehydrogenase (4-Methylzymosterol)
   NADP+ + 4alpha-carboxy-4beta-methyl-5alpha-cholesta-8,24-dien-3beta-ol => CO2 + H+ + NADPH + 3-keto-4-methylzymosterol  (endoplasmic reticulum)
   Genes: NSDHL
   Evidence: PMID 10710235, 14506130

27. C-4 Methyl Sterol Oxidase
   NADP+ + O2 + 3-keto-4-methylzymosterol => CO2 + H+ + NADPH + Zymosterol Intermediate 2  (endoplasmic reticulum)
   Genes: NSDHL

28. C-3 Sterol Keto Reductase (Zymosterol), EC 4.2.1.17
   H+ + NADPH + Zymosterol Intermediate 2 => NADP+ + zymosterol  (endoplasmic reticulum)
   Genes: HSD17B4
   Evidence: PMID 12829805

29. 3-Beta-Hydroxysteroid-Delta (8), Delta (7)-Isomerase, EC 5.3.3.5
   zymosterol => 5alpha-cholesta-7,24-dien-3beta-ol  (endoplasmic reticulum)
   Genes: EBP
   Evidence: PMID 10391219

30. Lathosterol Oxidase, EC 1.3.3.2
   H+ + NADPH + O2 + 5alpha-cholesta-7,24-dien-3beta-ol => 2 H2O + NADP+ + 7-dehydrodesmosterol  (endoplasmic reticulum)
   Genes: SC5D
   Evidence: PMID 10344195

31. 7-Dehydrocholesterol Reductase, EC 1.3.1.21
   H+ + NADPH + 7-dehydrodesmosterol => NADP+ + desmosterol  (endoplasmic reticulum)
   Genes: DHCR7
   Evidence: PMID 9465114

32. 24-Dehydrocholesterol Reductase [Precursor], EC 2.3.1.42
   FADH2 + desmosterol => cholesterol + FAD  (endoplasmic reticulum)
   Genes: DHCR24
   Evidence: PMID 17984220, 19520779, 19520780

33. Desmosterol Reductase
   H+ + NADPH + desmosterol => cholesterol + NADP+  (endoplasmic reticulum)
   Genes: DHCR24
   Evidence: PMID 17015489, 18216769, 6833883, 11229876

34. Lanosterol D24-Reductase, EC 1.3.1.72
   NADP+ + lathosterol <=> H+ + NADPH + 5alpha-cholesta-7,24-dien-3beta-ol  (endoplasmic reticulum)
   Genes: DHCR24
   Evidence: PMID 7946524

35. Delta24-Sterol Reductase, EC 1.3.1.72
   H+ + NADPH + zymosterol <=> NADP+ + cholestenol  (endoplasmic reticulum)
   Genes: DHCR24
   Evidence: PMID 12162789, 9291139, 9638657

36. 3-Beta-Hydroxysteroid-Delta (8), Delta (7)-Isomerase, EC 5.3.3.5
   cholestenol => lathosterol  (endoplasmic reticulum)
   Genes: EBP
   Evidence: PMID 10391219

37. Lathosterol Oxidase, EC 1.3.3.2
   H+ + NADPH + O2 + lathosterol => 2 H2O + NADP+ + provitamin D3  (endoplasmic reticulum)
   Genes: SC5D or CYP7A1
   Evidence: PMID 10344195

38. 7-Dehydrocholesterol Reductase, EC 1.3.1.21
   H+ + NADPH + provitamin D3 => cholesterol + NADP+  (endoplasmic reticulum)
   Genes: DHCR7
   Evidence: PMID 15670717

39. 5Alpha-Cholest-7-En-3Beta-Ol Delta7-Delta8-Isomerase, EC 5.3.3.5
   lathosterol <=> cholestenol  (endoplasmic reticulum)
   Genes: EBP
   Evidence: PMID 12133002, 4475632, 5810070

40. C-4 Methyl Sterol Oxidase
   NAD+ + O2 + 3-keto-4-methylzymosterol => CO2 + H+ + NADH + Zymosterol Intermediate 2  (endoplasmic reticulum)
   Genes: MSMO1 or NSDHL Closed in the default model.

41. Hydroxysteroid (17-Beta) Dehydrogenase 7, EC 1.1.1.270
   3 H+ + NADP+ + 3-keto-4-methylzymosterol <=> NADPH + 4alpha-methylzymosterol  (endoplasmic reticulum)
   Genes: HSD17B7
   Evidence: PMID 10544267, 12732193, 12829805

42. Biosynthesis of Steroids Enzyme Catalyzed
   2 H2O + 4alpha-methylzymosterol => CO2 + 6 H+ + zymosterol  (endoplasmic reticulum)
   Evidence: PMID 11108725

43. C-3 Sterol Dehydrogenase (4-Methylzymosterol)
   NAD+ + 4alpha-carboxy-4beta-methyl-5alpha-cholesta-8,24-dien-3beta-ol => CO2 + H+ + NADH + 3-keto-4-methylzymosterol  (endoplasmic reticulum)
   Genes: NSDHL
   Evidence: PMID 12829805

44. 4, 4-Dimethyl-5A-Cholesta-8, 24-Dien-3B-Ol:NADP+ D14-Oxidoreductase, EC 1.3.1.70
   NADP+ + 14-demethyllanosterol <=> H+ + NADPH + 4,4-dimethyl-5alpha-cholesta-8,14,24-trien-3beta-ol  (endoplasmic reticulum)
   Genes: TM7SF2
   Evidence: PMID 11969204, 7946524

45. Methylsterol Monooxygenase, EC 1.14.13.72
   H+ + NADPH + 2 O2 + 14-demethyllanosterol => 2 H2O + NADP+ + 4alpha-carboxy-4beta-methyl-5alpha-cholesta-8,24-dien-3beta-ol  (endoplasmic reticulum)
   Evidence: PMID 14653780, 6299366, 7430141 Closed in the default model.

46. Presqualene Diphosphate:Farnesyl-Diphosphate Farnesyltransferase, EC 2.5.1.21
   H+ + NADPH + presqualene-PP <=> NADP+ + PPi + squalene  (endoplasmic reticulum)
   Genes: FDFT1
   Evidence: PMID 10449533, 1527001, 7864626, 8509416

47. Farnesyl-Diphosphate:Farnesyl-Diphosphate Farnesyltransferase, EC 2.5.1.21
   2 farnesyl-PP <=> PPi + presqualene-PP  (endoplasmic reticulum)
   Genes: FDFT1
   Evidence: PMID 11108725, 1527001, 17180682, 7864626, 8509416

48. RE3180C
   3 24,25-dihydrolanosterol + CO2 => 2 H2O + 3 4,4-Dimethylcholesta-8(9),14-Dien-3Beta-Ol + 4 One Carbon Unit  (cytosol)
   Evidence: PMID 11111101 Closed in the default model.

49. Delta14-Sterol Reductase, EC 1.3.1.70
   H+ + NADPH + 4,4-Dimethylcholesta-8(9),14-Dien-3Beta-Ol => 4,4-dimethyl-5alpha-cholesta-8-en-3-beta-ol + NADP+  (cytosol)
   Genes: TM7SF2
   Evidence: PMID 11111101 Closed in the default model.

50. RE3181C
   CO2 + 3 lanosterol => 3 4,4-dimethyl-5alpha-cholesta-8,14,24-trien-3beta-ol + 2 H2O + 4 One Carbon Unit  (cytosol)
   Evidence: PMID 11111101 Closed in the default model.

51. Hydrolysis of 1-Gamma-Linolenoyl-Cholesterol, Cholesterol-Ester (18:3, Delta 6, 9, 12), EC 3.1.1.13
   H2O + 1-Gamma-Linolenoyl-Cholesterol, Cholesterol-Ester (18:3, Delta 6, 9, 12) => cholesterol + gamma-linolenate + H+  (lysosome)
   Genes: LIPA or CEL
   Evidence: PMID 377822 Closed in the default model.

52. Hydrolysis of 1-Linoleoyl-Cholesterol, Cholesterol-Ester (18:2, Delta 9, 12), EC 3.1.1.13
   H2O + 1-Linoleoyl-Cholesterol, Cholesterol-Ester (18:2, Delta 9, 12) => cholesterol + H+ + linoleate  (lysosome)
   Genes: LIPA or CEL
   Evidence: PMID 377822 Closed in the default model.

53. Hydrolysis of 1-Vaccenoyl-Cholesterol, Cholesterol-Ester (18:1, Delta 11), EC 3.1.1.13
   H2O + 1-Vaccenoyl-Cholesterol, Cholesterol-Ester (18:1, Delta 11) => cholesterol + cis-vaccenic acid + H+  (lysosome)
   Genes: LIPA or CEL
   Evidence: PMID 377822 Closed in the default model.

54. Hydrolysis of 1-Timnodnoyl-Cholesterol, Cholesterol-Ester (20:5, Delta 5, 8, 11, 14, 17), EC 3.1.1.13
   H2O + 1-Timnodnoyl-Cholesterol, Cholesterol-Ester (20:5, Delta 5,8,11,14,17) => cholesterol + EPA + H+  (lysosome)
   Genes: LIPA or CEL
   Evidence: PMID 377822 Closed in the default model.

55. Hydrolysis of Cholesteryl Arachidonate, Cholesterol-Ester (20:4, Delta 5, 8, 11, 14), EC 3.1.1.13
   H2O + Cholesteryl Arachidonate, Cholesterol-Ester (20:4, Delta 5,8,11,14) => arachidonate + cholesterol + H+  (lysosome)
   Genes: LIPA or CEL
   Evidence: PMID 377822 Closed in the default model.

56. Hydrolysis of Cholesteryl Docosahexanoate, Cholesterol-Ester (22:6, Delta 4, 7, 10, 13, 16, 19), EC 3.1.1.13
   H2O + Cholesteryl Docosahexanoate, Cholesterol-Ester (22:6, Delta 4,7,10,13,16,19) => cholesterol + DHA + H+  (lysosome)
   Genes: LIPA or CEL
   Evidence: PMID 377822 Closed in the default model.

57. Formation of Mevalonate-Lactone
   (R)-mevalonate + H+ => H2O + Mevalonate-Lactone  (cytosol)
   Evidence: PMID 11522061 Closed in the default model.

Genes: HMGCS1, MVD, GGPS1, FDPS, CYP27A1, DHCR24, AACS, HMGCL, HMGCLL1, ACAT2, HMGCR, TM7SF2, NSDHL, HSD17B4, MSMO1, DHCR7, EBP, IDI1, IDI2, CYP4F8, LSS, SC5D, CYP7A1, MVK, PMVK, SQLE, FDFT1, CYP51A1, HSD17B7, LIPA, CEL